EMBL GEMs Eubacterium ramulus ATCC 29099: Arginine and proline metabolism
Organism: Eubacterium ramulus ATCC 29099
22 reactions and 14 genes.
The model file names no subsystems; reactions are grouped by the subsystem or pathway that their identifiers have in BiGG, VMH, KEGG or MetaCyc, so a group may be only a fragment of its pathway.

1. Acetylornithine deacetylase, EC 3.5.1.16
   N2-Acetyl-L-ornithine + H2O => Acetate + Ornithine  (cytosol)

2. Ornithine carbamoyltransferase, EC 2.1.3.3
   Carbamoyl phosphate + Ornithine <=> L-Citrulline + H+ + Phosphate  (cytosol)
   Genes: WP_021738666.1

3. Argininosuccinate synthase, EC 6.3.4.5
   L-Aspartate + ATP + L-Citrulline => AMP + N(omega)-(L-Arginino)succinate + H+ + Diphosphate  (cytosol)
   Genes: ACIRUQ_RS06175

4. Argininosuccinate lyase, EC 4.3.2.1
   N(omega)-(L-Arginino)succinate <=> L-Arginine + Fumarate  (cytosol)
   Genes: WP_021739823.1

5. Arginine decarboxylase, EC 4.1.1.19
   L-Arginine + H+ => Agmatine + CO2  (cytosol)
   Genes: WP_021738479.1

6. Ornithine Decarboxylase, EC 4.1.1.17
   H+ + Ornithine => CO2 + Putrescine  (cytosol)
   Genes: WP_021738479.1

7. Ornithine transaminase, EC 2.6.1.13
   2-Oxoglutarate + Ornithine => L-Glutamate + L-Glutamate 5-semialdehyde  (cytosol)
   Genes: WP_021738697.1

8. L-glutamate 5-semialdehyde dehydratase (spontaneous)
   L-Glutamate 5-semialdehyde => 1-Pyrroline-5-carboxylate + H+ + H2O  (cytosol)
   Genes: none (spontaneous)

9. Pyrroline-5-carboxylate reductase, EC 1.5.1.2
   1-Pyrroline-5-carboxylate + 2 H+ + NADPH => NADP+ + L-Proline  (cytosol)
   Genes: WP_021738191.1

10. Pyrroline-5-carboxylate reductase(nadh), EC 1.5.99.8
   1-Pyrroline-5-carboxylate + 2 H+ + NADH => NAD+ + L-Proline  (cytosol)
   Genes: WP_021738191.1

11. N-acetylglutamate synthase, EC 2.3.1.1
   Acetyl-CoA + L-Glutamate => N-Acetyl-L-glutamate + CoA + H+  (cytosol)
   Genes: WP_021738695.1

12. Acetylglutamate kinase, EC 2.7.2.8
   N-Acetyl-L-glutamate + ATP => N-Acetyl-L-glutamyl 5-phosphate + ADP  (cytosol)
   Genes: argB

13. N-acetyl-g-glutamyl-phosphate reductase, EC 1.2.1.38
   N-Acetyl-L-glutamate 5-semialdehyde + NADP+ + Phosphate <=> N-Acetyl-L-glutamyl 5-phosphate + H+ + NADPH  (cytosol)
   Genes: WP_021738693.1

14. Acetylornithine transaminase, EC 2.6.1.11
   N2-Acetyl-L-ornithine + 2-Oxoglutarate <=> N-Acetyl-L-glutamate 5-semialdehyde + L-Glutamate  (cytosol)
   Genes: WP_021738697.1

15. Glutamate 5-kinase, EC 2.7.2.11
   ATP + L-Glutamate => ADP + L-Glutamate 5-phosphate  (cytosol)
   Genes: proB

16. Glutamate-5-semialdehyde dehydrogenase, EC 1.2.1.41
   L-Glutamate 5-phosphate + H+ + NADPH => L-Glutamate 5-semialdehyde + NADP+ + Phosphate  (cytosol)
   Genes: WP_021738378.1

17. 2-keto-4-methylthiobutyrate transamination, EC 2.6.1.5, 2.6.1.57
   L-Glutamate + 2-keto-4-methylthiobutyrate => 2-Oxoglutarate + L-Methionine  (cytosol)

18. Carbamoyl-phosphate synthase (glutamine-hydrolysing), EC 6.3.5.5
   2 ATP + L-Glutamine + H2O + Bicarbonate => 2 ADP + Carbamoyl phosphate + L-Glutamate + 2 H+ + Phosphate  (cytosol)
   Genes: WP_021740766.1 or (WP_021740765.1 and WP_021740766.1)

19. 5-methylthioribose kinase, EC 2.7.1.100
   5-Methylthio-D-ribose + ATP => ADP + H+ + 5-Methylthio-5-deoxy-D-ribose 1-phosphate  (cytosol)

20. 5-methylthioribose-1-phosphate isomerase, EC 5.3.1.23
   5-Methylthio-5-deoxy-D-ribose 1-phosphate <=> 5-Methylthio-5-deoxy-D-ribulose 1-phosphate  (cytosol)
   Genes: WP_044963936.1

21. 5-Methylthio-5-deoxy-D-ribulose 1-phosphate dehydratase, EC 4.2.1.109
   5-Methylthio-5-deoxy-D-ribulose 1-phosphate => H2O + 2,3-diketo-5-methylthio-1-phosphopentane  (cytosol)

22. 2,3-diketo-5-methylthio-1-phosphopentane degradation reaction
   3 H2O + 2 NAD+ + 2,3-diketo-5-methylthio-1-phosphopentane => Formate + 4 H+ + 2 NADH + Phosphate + 2-keto-4-methylthiobutyrate  (cytosol)